Pathway: Pantothenate and CoA biosynthesis - Sinorhizobium meliloti 2011
KEGG pathway smel00770
Organism: Sinorhizobium meliloti 2011 (Prokaryotes > Bacteria > Alphaproteobacteria > Sinorhizobium)
Genes are placed on KEGG's reference pathway by orthology. The organism may not use every step.
Class: Metabolism > Metabolism of cofactors and vitamins

[Coenzyme A biosynthesis, pantothenate => CoA (module M00120, complete in this genome)]
1. Pantothenate => D-4'-Phosphopantothenate. ATP + Pantothenate <=> ADP + D-4'-Phosphopantothenate (R03018, EC 2.7.1.33). Catalysed by type I pantothenate kinase: coaA (SM2011_c02567).
2. D-4'-Phosphopantothenate => (R)-4'-Phosphopantothenoyl-L-cysteine. CTP + D-4'-Phosphopantothenate + L-Cysteine <=> CMP + Diphosphate + (R)-4'-Phosphopantothenoyl-L-cysteine (R04231, EC 6.3.2.5). Catalysed by phosphopantothenoylcysteine decarboxylase / phosphopantothenate---cysteine ligase: coaBC (SM2011_c01161).
3. (R)-4'-Phosphopantothenoyl-L-cysteine => Pantetheine 4'-phosphate. (R)-4'-Phosphopantothenoyl-L-cysteine <=> Pantetheine 4'-phosphate + CO2 (R03269, EC 4.1.1.36). Catalysed by phosphopantothenoylcysteine decarboxylase / phosphopantothenate---cysteine ligase: coaBC.
4. Pantetheine 4'-phosphate <=> Dephospho-CoA. ATP + Pantetheine 4'-phosphate <=> Diphosphate + Dephospho-CoA (R03035, EC 2.7.7.3). Catalysed by pantetheine-phosphate adenylyltransferase: coaD (SM2011_c01209).
5. Dephospho-CoA => CoA. ATP + Dephospho-CoA <=> ADP + CoA (R00130, EC 2.7.1.24). Catalysed by dephospho-CoA kinase: coaE (SM2011_c02790).

[Pyrimidine degradation, uracil => beta-alanine, thymine => 3-aminoisobutanoate (module M00046, complete in this genome)]
1. Uracil <=> 5,6-Dihydrouracil. 5,6-Dihydrouracil + NAD+ <=> Uracil + NADH + H+ (R00977, EC 1.3.1.1). Catalysed by dihydropyrimidine dehydrogenase (NAD+) subunit PreT: SM2011_c01814; dihydropyrimidine dehydrogenase (NAD+) subunit PreA: SM2011_c01815.
2. 5,6-Dihydrouracil => 3-Ureidopropionate. 5,6-Dihydrouracil + H2O <=> 3-Ureidopropionate (R02269, EC 3.5.2.2). Catalysed by dihydropyrimidinase: dht (SM2011_c01821).
3. 3-Ureidopropionate => beta-Alanine. 3-Ureidopropionate + H2O <=> beta-Alanine + CO2 + Ammonia (R00905, EC 3.5.1.6). Catalysed by beta-ureidopropionase / N-carbamoyl-L-amino-acid hydrolase: SM2011_b21435, SM2011_c01820.
4. New starting compound: Thymine => (R)-5,6-Dihydrothymine. (R)-5,6-Dihydrothymine + NAD+ <=> Thymine + NADH + H+ (R11026, EC 1.3.1.1). Catalysed by dihydropyrimidine dehydrogenase (NAD+) subunit PreT: SM2011_c01814; dihydropyrimidine dehydrogenase (NAD+) subunit PreA: SM2011_c01815.
5. (R)-5,6-Dihydrothymine => (R)-3-Ureidoisobutyrate. (R)-5,6-Dihydrothymine + H2O <=> (R)-3-Ureidoisobutyrate (R03055, EC 3.5.2.2). Catalysed by dihydropyrimidinase: dht.
6. (R)-3-Ureidoisobutyrate => (R)-3-Amino-2-methylpropanoate. (R)-3-Ureidoisobutyrate + H2O <=> (R)-3-Amino-2-methylpropanoate + CO2 + Ammonia (R04666, EC 3.5.1.6). Catalysed by beta-ureidopropionase / N-carbamoyl-L-amino-acid hydrolase: SM2011_b21435, SM2011_c01820.

[Pantothenate biosynthesis, valine/L-aspartate => pantothenate (module M00119, partly present)]
1. L-Valine <=> 3-Methyl-2-oxobutanoic acid. L-Valine + 2-Oxoglutarate <=> 3-Methyl-2-oxobutanoic acid + L-Glutamate (R01214, EC 2.6.1.42). Catalysed by branched-chain amino acid aminotransferase: ilvE1 (SM2011_c02896), ilvE2 (SM2011_c00042).
2. 3-Methyl-2-oxobutanoic acid => 2-Dehydropantoate. 5,10-Methylenetetrahydrofolate + 3-Methyl-2-oxobutanoic acid + H2O <=> Tetrahydrofolate + 2-Dehydropantoate (R01226, EC 2.1.2.11). Catalysed by 3-methyl-2-oxobutanoate hydroxymethyltransferase: SM2011_b20821, panB (SM2011_c01881).
3. 2-Dehydropantoate <=> (R)-Pantoate. Reaction R02472. No gene is listed for this step.
4. New starting compound: L-Aspartate => beta-Alanine. Reaction R00489. No gene is listed for this step.
5. (R)-Pantoate + beta-Alanine => Pantothenate. ATP + (R)-Pantoate + beta-Alanine <=> AMP + Diphosphate + Pantothenate (R02473, EC 6.3.2.1). Catalysed by pantoate--beta-alanine ligase: panC (SM2011_c01880).

[Further reactions]
  3-Aminopropanal => beta-Alanine. 3-Aminopropanal + NAD+ + H2O <=> beta-Alanine + NADH + H+ (R00904, EC 1.2.1.3). Catalysed by aldehyde dehydrogenase (NAD+): SM2011_b21301, puuC (SM2011_c01971), SM2011_a1844.
  Pantetheine 4'-phosphate <=> Dephospho-CoA. Dephospho-CoA + H2O <=> Pantetheine 4'-phosphate + AMP (R03036, EC 3.6.1.9). Catalysed by nucleoside triphosphate diphosphatase: SM2011_c01051.
  CoA + Apo-[acyl-carrier protein] => Acyl-carrier protein + Adenosine 3',5'-bisphosphate. CoA + Apo-[acyl-carrier protein] <=> Adenosine 3',5'-bisphosphate + Acyl-carrier protein (R01625, EC 2.7.8.7). Catalysed by holo-[acyl-carrier protein] synthase: acpS (SM2011_c02654).
  Pyruvate => (S)-2-Acetolactate. (S)-2-Acetolactate + CO2 <=> 2 Pyruvate (R00226, EC 2.2.1.6). Catalysed by acetolactate synthase I/II/III large subunit: SM2011_a0958, ilvI (SM2011_c01431), SM2011_a2211, ilvG (SM2011_c04455), ilvB1 (SM2011_c02263); acetolactate synthase I/III small subunit: ilvH (SM2011_c01430).
  (S)-2-Acetolactate => (R)-2,3-Dihydroxy-3-methylbutanoate. (R)-2,3-Dihydroxy-3-methylbutanoate + NADP+ <=> (S)-2-Acetolactate + NADPH + H+ (R04439, EC 1.1.1.86). Catalysed by ketol-acid reductoisomerase: ilvC (SM2011_c04346).
  (R)-2,3-Dihydroxy-3-methylbutanoate => 3-Methyl-2-oxobutanoic acid. (R)-2,3-Dihydroxy-3-methylbutanoate <=> 3-Methyl-2-oxobutanoic acid + H2O (R04441, EC 4.2.1.9). Catalysed by dihydroxy-acid dehydratase: ilvD2 (SM2011_c04045).
  Pantetheine => Pantetheine 4'-phosphate. ATP + Pantetheine <=> ADP + Pantetheine 4'-phosphate (R02971, EC 2.7.1.33). Catalysed by type I pantothenate kinase: coaA.
  N-((R)-Pantothenoyl)-L-cysteine => (R)-4'-Phosphopantothenoyl-L-cysteine. ATP + N-((R)-Pantothenoyl)-L-cysteine <=> ADP + (R)-4'-Phosphopantothenoyl-L-cysteine (R04391, EC 2.7.1.33). Catalysed by type I pantothenate kinase: coaA.

[Modules complete in this genome]
  Valine/isoleucine biosynthesis, pyruvate => valine / 2-oxobutanoate => isoleucine (M00019)
  Pyrimidine degradation, uracil => beta-alanine, thymine => 3-aminoisobutanoate (M00046)
  Coenzyme A biosynthesis, pantothenate => CoA (M00120)
